One subsystem of bg11-EX_photon_e:478.046-treatment_10h_45Context_Model (extrevaro/e-merlin), a genome-scale metabolic model of an organism or community that the file does not name: 18 reactions and 5 genes.
The model file names no subsystems; reactions are grouped by the subsystem or pathway that their identifiers have in BiGG, VMH, KEGG or MetaCyc, so a group may be only a fragment of its pathway.

1. CO2 transport via diffusion (extracellular to periplasm)
   CO2 [extracellular space] <=> CO2 [periplasm]

2. Nitrate transport via diffusion (extracellular to periplasm)
   Nitrate [extracellular space] <=> Nitrate [periplasm]

3. Potassium transport via diffusion (extracellular to periplasm)
   Potassium [extracellular space] <=> Potassium [periplasm]

4. Sulfate transport via diffusion (extracellular to periplasm)
   Sulfate [extracellular space] <=> Sulfate [periplasm]
   Genes: SGL_RS15380

5. Phosphate transport via diffusion (extracellular to periplasm)
   Phosphate [extracellular space] <=> Phosphate [periplasm]

6. Molybdate transport via diffusion (extracellular to periplasm)
   Molybdate [extracellular space] <=> Molybdate [periplasm]

7. Iron (III) transport via diffusion (extracellular to periplasm)
   Iron (Fe3+) [extracellular space] <=> Iron (Fe3+) [periplasm]

8. Iron (II) transport via diffusion (extracellular to periplasm)
   Fe2+ [extracellular space] <=> Fe2+ [periplasm]
   Genes: SGL_RS05125

9. Sodium transport via diffusion (extracellular to periplasm)
   Sodium [extracellular space] <=> Sodium [periplasm]

10. Manganese (Mn+2) transport via diffusion (extracellular to periplasm)
   Manganese [extracellular space] <=> Manganese [periplasm]

11. Magnesium (Mg+2) transport via diffusion (extracellular to periplasm)
   Magnesium [extracellular space] <=> Magnesium [periplasm]
   Genes: SGL_RS16275 or SGL_RS16695

12. Oxygen transport via diffusion (extracellular to periplasm)
   O2 [extracellular space] <=> O2 [periplasm]

13. H2O transport via diffusion (extracellular to periplasm)
   H2O [extracellular space] <=> H2O [periplasm]

14. Copper (Cu+2) transport via diffusion (extracellular to periplasm)
   Copper [extracellular space] <=> Copper [periplasm]

15. Zinc (Zn+2) transport via diffusion (extracellular to periplasm)
   Zinc [extracellular space] <=> Zinc [periplasm]

16. Cobalt (Co+2) transport via diffusion (extracellular to periplasm)
   Co2+ [extracellular space] <=> Co2+ [periplasm]

17. Calcium (Ca+2) transport via diffusion (extracellular to periplasm), EC 3.6.3.8
   Calcium [extracellular space] <=> Calcium [periplasm]
   Genes: SGL_RS10015

18. Proton transport via diffusion (extracellular to periplasm)
   H+ [extracellular space] <=> H+ [periplasm]

Subsystem: Transport, Outer Membrane Porin